One subsystem of Path2Models BMID000000140823, a genome-scale metabolic model of Hyperthermus butylicus (strain DSM 5456 / JCM 9403): 2 reactions and 3 genes.
The model assigns no subsystems; reactions are grouped by the KEGG pathway of their KEGG reaction, so a group may be only a fragment of its pathway. Arrows are two-way because the pipeline did not curate directions.

reaction | equation | compartment | EC | gene rule | PMID
alpha-D-Glucose 1-phosphate 1,6-phosphomutase | alpha-D-glucose 6-phosphate(2-) ⇌ alpha-D-glucose 1-phosphate(2-) | intracellular | 5.4.2.10, 5.4.2.2, 5.4.2.5, 5.4.2.6, 5.4.2.8 | glmM or MetaCyc_GC56_1078_MONOMER | -
D-Galactonate hydro-lyase | D-galactonate ⇌ 2-dehydro-3-deoxy-D-galactonate + H2O | intracellular | 4.2.1.6 | HBUT_RS03055 | -

Genes: glmM, MetaCyc_GC56_1078_MONOMER, HBUT_RS03055

Subsystem: Galactose metabolism